EMBL GEMs Corynebacterium ureicelerivorans IMMIB RIV 2301: Central Metabolism
Organism: Corynebacterium ureicelerivorans IMMIB RIV 2301
3 reactions and 6 genes.
The model file names no subsystems; reactions are grouped by the subsystem or pathway that their identifiers have in BiGG, VMH, KEGG or MetaCyc, so a group may be only a fragment of its pathway.

- H+ + Nicotinamide adenine dinucleotide phosphate - reduced + Succinic semialdehyde ⇌ Gamma-hydroxybutyrate + Nicotinamide adenine dinucleotide phosphate in the cytosol. Gamma-hydroxybutyrate dehydrogenase (NADPH) (EC 1.1.1.-, 1.1.1.), encoded by WP_038609435.1.
- Acetoacetate + Succinyl-CoA → Acetoacetyl-CoA + Succinate in the cytosol. 3-oxoacid CoA-transferase (Succinyl-CoA: acetoacetate) (EC 2.8.3.5), encoded by WP_038610333.1 and WP_038610336.1.
- Menaquinone 8 [cytosol] + Succinate [cytosol] + 2 H+ [periplasm] → Fumarate [cytosol] + 2 H+ [cytosol] + Menaquinol 8 [cytosol]. Fumarate reductase / succinate dehydrogenase (irreversible) (periplasmic, membrane potential dissipating), encoded by WP_038609358.1 and WP_038609360.1 and WP_038609363.1.

Genes: WP_038609358.1, WP_038609360.1, WP_038609363.1, WP_038609435.1, WP_038610333.1, WP_038610336.1